clo.ace.001 (qks1lver/mass): glyoxylate and dicarboxylate metabolism
Organism: Clostridium acetobutylicum ATCC 824
3 reactions and 3 genes.

1. 4-hydroxy-2-oxoglutarate aldolase (R00470), EC 4.1.3.16
   4-Hydroxy-2-oxoglutarate <=> Pyruvate + Glyoxylate  (cytoplasm)
   Genes: Unassigned

2. (S)-2-hydroxy-acid oxidase (R00475), EC 1.1.3.15
   Oxygen + Glycolate <=> H2O2 + Glyoxylate  (cytoplasm)
   Genes: CAC2542

3. phosphoglycolate phosphatase (R01334), EC 3.1.3.18
   0.28 H+ + H2O + 2-Phosphoglycolate <=> Orthophosphate + Glycolate  (cytoplasm)
   Genes: CAC0418

Genes: Unassigned, CAC2542, CAC0418